One subsystem of AGORA2 Ralstonia pickettii OR214, a genome-scale metabolic model of Ralstonia pickettii OR214, version 2.01: 4 reactions and 5 genes.

- Adenine + 5-Phospho-alpha-D-ribose 1-diphosphate -> AMP + Diphosphate in the cytosol. Adenine Phosphoribosyltransferase (EC 2.4.2.7, 2.4.2.8), encoded by OR214_RS18580.
- Guanine + 5-Phospho-alpha-D-ribose 1-diphosphate -> GMP + Diphosphate in the cytosol. Guanine Phosphoribosyltransferase (EC 2.4.2.22, 2.4.2.7, 2.4.2.8), encoded by OR214_RS17810 or OR214_RS00915.
- Hypoxanthine + 5-Phospho-alpha-D-ribose 1-diphosphate -> IMP + Diphosphate in the cytosol. Hypoxanthine Phosphoribosyltransferase (Hypoxanthine) (EC 2.4.2.8), encoded by OR214_RS17810.
- 5-Phospho-alpha-D-ribose 1-diphosphate + uracil -> Diphosphate + UMP in the cytosol. uracil phosphoribosyltransferase (EC 2.4.2.9), encoded by OR214_RS09200 and (OR214_RS12360 or OR214_RS09200).

Subsystem: Nucleotide salvage pathway